One subsystem of ecModel (SysBioChalmers/EnzymeConstrained_humanModels), a genome-scale metabolic model of Homo sapiens: 47 reactions and 23 genes.

reaction | equation | compartment | EC | gene rule | PMID
(No1) | 2 H+ [peroxisome] + 2 NADPH [peroxisome] + palmitoyl-CoA [peroxisome] + 1.292e-06 prot_Q8WVX9 [extracellular] → CoA [peroxisome] + hexadecanol [peroxisome] + 2 NADP+ [peroxisome] | several | - | FAR1 | -
(arm) | 2-acyl-1-alkyl-sn-glycero-3-phosphate + H2O → pmet_HMR_7598 | cytosol | - | PLPP1 or LPIN2 or PLPPR2 or PLPPR3 or LPIN3 or LPIN1 or PLPP2 or PLPP5 or PLPP3 or PLPP4 | -
(No1) | 7.8468e-07 prot_O14494 [extracellular] + pmet_HMR_7598 [cytosol] → 1-alkyl-2-acylglycerol [cytosol] + Pi [cytosol] | several | - | PLPP1 | -
(arm) | 1-alkyl-2-acylglycerol + CDP-choline → pmet_HMR_7600 | cytosol | - | CHPT1 or CEPT1 | -
(No1) | 0.99562 prot_Q8WUD6 [extracellular] + pmet_HMR_7600 [cytosol] → 1-radyl-2-acyl-sn-glycero-3-phosphocholine [cytosol] + CMP [cytosol] | several | - | CHPT1 | -
(arm) | 1-radyl-2-acyl-sn-glycero-3-phosphocholine + H2O → pmet_HMR_7615 | cytosol | - | PLA2G4C or PLA2G12A or JMJD7-PLA2G4B or PLAAT3 or PLA2G6 or PLA2G4B | -
(No1) | 1.3275e-08 prot_Q9UP65 [extracellular] + pmet_HMR_7615 [cytosol] → 1-organyl-2-lyso-sn-glycero-3-phosphocholine [cytosol] + fatty acid-LD-TG2 pool [cytosol] | several | - | PLA2G4C | -
(arm) | 1-organyl-2-lyso-sn-glycero-3-phosphocholine + acyl-CoA-LD-TG2 pool → pmet_HMR_7614 | cytosol | - | LPCAT3 or LPCAT1 or LPCAT4 | -
(No1) | 0.00038389 prot_Q6P1A2 [extracellular] + pmet_HMR_7614 [cytosol] → 1-radyl-2-acyl-sn-glycero-3-phosphocholine [cytosol] + CoA [cytosol] | several | - | LPCAT3 | -
(No2) | 0.00038389 prot_Q8NF37 [extracellular] + pmet_HMR_7614 [cytosol] → 1-radyl-2-acyl-sn-glycero-3-phosphocholine [cytosol] + CoA [cytosol] | several | - | LPCAT1 | -
(No3) | 0.00038389 prot_Q643R3 [extracellular] + pmet_HMR_7614 [cytosol] → 1-radyl-2-acyl-sn-glycero-3-phosphocholine [cytosol] + CoA [cytosol] | several | - | LPCAT4 | -
(No2) | 1.3275e-08 prot_Q9BZM1 [extracellular] + pmet_HMR_7615 [cytosol] → 1-organyl-2-lyso-sn-glycero-3-phosphocholine [cytosol] + fatty acid-LD-TG2 pool [cytosol] | several | - | PLA2G12A | -
(No3) | 0.00025253 prot_P53816 [extracellular] + pmet_HMR_7615 [cytosol] → 1-organyl-2-lyso-sn-glycero-3-phosphocholine [cytosol] + fatty acid-LD-TG2 pool [cytosol] | several | - | PLAAT3 | -
(No4) | 1.3275e-08 prot_O60733 [extracellular] + pmet_HMR_7615 [cytosol] → 1-organyl-2-lyso-sn-glycero-3-phosphocholine [cytosol] + fatty acid-LD-TG2 pool [cytosol] | several | - | PLA2G6 | -
(No5) | 1.3275e-08 prot_P0C869 [extracellular] + pmet_HMR_7615 [cytosol] → 1-organyl-2-lyso-sn-glycero-3-phosphocholine [cytosol] + fatty acid-LD-TG2 pool [cytosol] | several | - | PLA2G4B | -
(No2) | 0.0046975 prot_Q9Y6K0 [extracellular] + pmet_HMR_7600 [cytosol] → 1-radyl-2-acyl-sn-glycero-3-phosphocholine [cytosol] + CMP [cytosol] | several | - | CEPT1 | -
(No2) | 7.8468e-07 prot_Q92539 [extracellular] + pmet_HMR_7598 [cytosol] → 1-alkyl-2-acylglycerol [cytosol] + Pi [cytosol] | several | - | LPIN2 | -
(No3) | 7.8468e-07 prot_Q96GM1 [extracellular] + pmet_HMR_7598 [cytosol] → 1-alkyl-2-acylglycerol [cytosol] + Pi [cytosol] | several | - | PLPPR2 | -
(No4) | 7.8468e-07 prot_Q6T4P5 [extracellular] + pmet_HMR_7598 [cytosol] → 1-alkyl-2-acylglycerol [cytosol] + Pi [cytosol] | several | - | PLPPR3 | -
(No5) | 7.8468e-07 prot_Q9BQK8 [extracellular] + pmet_HMR_7598 [cytosol] → 1-alkyl-2-acylglycerol [cytosol] + Pi [cytosol] | several | - | LPIN3 | -
(No6) | 7.8468e-07 prot_Q14693 [extracellular] + pmet_HMR_7598 [cytosol] → 1-alkyl-2-acylglycerol [cytosol] + Pi [cytosol] | several | - | LPIN1 | -
(No7) | 7.8468e-07 prot_O43688 [extracellular] + pmet_HMR_7598 [cytosol] → 1-alkyl-2-acylglycerol [cytosol] + Pi [cytosol] | several | - | PLPP2 | -
(No8) | 7.8468e-07 prot_Q8NEB5 [extracellular] + pmet_HMR_7598 [cytosol] → 1-alkyl-2-acylglycerol [cytosol] + Pi [cytosol] | several | - | PLPP5 | -
(No9) | 7.8468e-07 prot_O14495 [extracellular] + pmet_HMR_7598 [cytosol] → 1-alkyl-2-acylglycerol [cytosol] + Pi [cytosol] | several | - | PLPP3 | -
(No10) | 7.8468e-07 prot_Q5VZY2 [extracellular] + pmet_HMR_7598 [cytosol] → 1-alkyl-2-acylglycerol [cytosol] + Pi [cytosol] | several | - | PLPP4 | -
(arm) | 1-(1-alkenyl)-sn-glycero-3-phosphoethanolamine + acyl-CoA-LD-TG2 pool → pmet_HMR_7602 | cytosol | - | LPCAT3 or LPCAT1 or LPCAT4 | -
(No1) | 0.00038389 prot_Q6P1A2 [extracellular] + pmet_HMR_7602 [cytosol] → CoA [cytosol] + O-1-alk-1-enyl-2-acyl-sn-glycero-3-phosphoethanolamine [cytosol] | several | - | LPCAT3 | -
(arm) | H2O + O-1-alk-1-enyl-2-acyl-sn-glycero-3-phosphoethanolamine → pmet_HMR_7603 | cytosol | - | PLA2G4C or PLA2G12A or JMJD7-PLA2G4B or PLAAT3 or PLA2G6 or PLA2G4B | -
(No1) | 1.3275e-08 prot_Q9UP65 [extracellular] + pmet_HMR_7603 [cytosol] → 1-(1-alkenyl)-sn-glycero-3-phosphoethanolamine [cytosol] + fatty acid-LD-TG2 pool [cytosol] | several | - | PLA2G4C | -
(No2) | 1.3275e-08 prot_Q9BZM1 [extracellular] + pmet_HMR_7603 [cytosol] → 1-(1-alkenyl)-sn-glycero-3-phosphoethanolamine [cytosol] + fatty acid-LD-TG2 pool [cytosol] | several | - | PLA2G12A | -
(No3) | 0.00025253 prot_P53816 [extracellular] + pmet_HMR_7603 [cytosol] → 1-(1-alkenyl)-sn-glycero-3-phosphoethanolamine [cytosol] + fatty acid-LD-TG2 pool [cytosol] | several | - | PLAAT3 | -
(No4) | 1.3275e-08 prot_O60733 [extracellular] + pmet_HMR_7603 [cytosol] → 1-(1-alkenyl)-sn-glycero-3-phosphoethanolamine [cytosol] + fatty acid-LD-TG2 pool [cytosol] | several | - | PLA2G6 | -
(No5) | 1.3275e-08 prot_P0C869 [extracellular] + pmet_HMR_7603 [cytosol] → 1-(1-alkenyl)-sn-glycero-3-phosphoethanolamine [cytosol] + fatty acid-LD-TG2 pool [cytosol] | several | - | PLA2G4B | -
(reversible) (arm) | CMP + O-1-alk-1-enyl-2-acyl-sn-glycero-3-phosphoethanolamine → pmet_HMR_7604_REV | cytosol | - | CEPT1 or SELENOI | -
(reversible) (No1) | 0.0046975 prot_Q9Y6K0 [extracellular] + pmet_HMR_7604_REV [cytosol] → 1-alkenyl-2-acylglycerol [cytosol] + CDP-ethanolamine [cytosol] | several | - | CEPT1 | -
(arm) | 1-alkenyl-2-acylglycerol + CDP-ethanolamine → pmet_HMR_7604 | cytosol | - | CEPT1 or SELENOI | -
(No1) | 0.0046975 prot_Q9Y6K0 [extracellular] + pmet_HMR_7604 [cytosol] → CMP [cytosol] + O-1-alk-1-enyl-2-acyl-sn-glycero-3-phosphoethanolamine [cytosol] | several | - | CEPT1 | -
(No2) | 0.0046975 prot_Q9C0D9 [extracellular] + pmet_HMR_7604 [cytosol] → CMP [cytosol] + O-1-alk-1-enyl-2-acyl-sn-glycero-3-phosphoethanolamine [cytosol] | several | - | SELENOI | -
(reversible) (No2) | 0.0046975 prot_Q9C0D9 [extracellular] + pmet_HMR_7604_REV [cytosol] → 1-alkenyl-2-acylglycerol [cytosol] + CDP-ethanolamine [cytosol] | several | - | SELENOI | -
(No2) | 0.00038389 prot_Q8NF37 [extracellular] + pmet_HMR_7602 [cytosol] → CoA [cytosol] + O-1-alk-1-enyl-2-acyl-sn-glycero-3-phosphoethanolamine [cytosol] | several | - | LPCAT1 | -
(No3) | 0.00038389 prot_Q643R3 [extracellular] + pmet_HMR_7602 [cytosol] → CoA [cytosol] + O-1-alk-1-enyl-2-acyl-sn-glycero-3-phosphoethanolamine [cytosol] | several | - | LPCAT4 | -
(arm) | 1-alkyl-2-acetyl-sn-glycerol + CDP-choline → pmet_HMR_7610 | cytosol | - | CHPT1 or CEPT1 | -
(No1) | 0.99562 prot_Q8WUD6 [extracellular] + pmet_HMR_7610 [cytosol] → 2-acetyl-1-alkyl-sn-glycero-3-phosphocholine [cytosol] + CMP [cytosol] | several | - | CHPT1 | -
(reversible) (arm) | 2-acetyl-1-alkyl-sn-glycero-3-phosphocholine + CMP → pmet_HMR_7610_REV | cytosol | - | CHPT1 or CEPT1 | -
(reversible) (No1) | 0.99562 prot_Q8WUD6 [extracellular] + pmet_HMR_7610_REV [cytosol] → 1-alkyl-2-acetyl-sn-glycerol [cytosol] + CDP-choline [cytosol] | several | - | CHPT1 | -
(reversible) (No2) | 0.0046975 prot_Q9Y6K0 [extracellular] + pmet_HMR_7610_REV [cytosol] → 1-alkyl-2-acetyl-sn-glycerol [cytosol] + CDP-choline [cytosol] | several | - | CEPT1 | -
(No2) | 0.0046975 prot_Q9Y6K0 [extracellular] + pmet_HMR_7610 [cytosol] → 2-acetyl-1-alkyl-sn-glycero-3-phosphocholine [cytosol] + CMP [cytosol] | several | - | CEPT1 | -

Subsystem: Ether lipid metabolism